Citrate cycle (TCA cycle) in Prevotella sp. 885
Subsystem of 2022527.0 (lanl/friendlyNets), a genome-scale metabolic model of Prevotella sp. 885. It holds 9 reactions and 10 genes.
The model file names no subsystems; reactions are grouped by the subsystem or pathway that their identifiers have in BiGG, VMH, KEGG or MetaCyc, so a group may be only a fragment of its pathway.

1. Pyruvate:carbon-dioxide ligase (ADP-forming) (rxn00250_c0), EC 6.4.1.1
   H2CO3 + ATP + Pyruvate → ADP + Phosphate + Oxaloacetate + H+  (cytosol)
   Genes: WP_094880000.1

2. (S)-malate:NAD+ oxidoreductase (rxn00248_c0), EC 1.1.1.299, 1.1.1.37
   L-Malate + NAD ⇌ NADH + Oxaloacetate + H+  (cytosol)
   Genes: WP_094879736.1

3. acetyl-CoA:oxaloacetate C-acetyltransferase (thioester-hydrolysing) (rxn00256_c0), EC 2.3.3.1, 2.3.3.16, 2.3.3.3
   H2O + Acetyl-CoA + Oxaloacetate → CoA + H+ + Citrate  (cytosol)
   Genes: WP_094881299.1

4. citrate hydro-lyase (cis-aconitate-forming) (rxn00974_c0), EC 4.2.1.3, 4.2.1.4
   Citrate ⇌ H2O + cis-Aconitate  (cytosol)
   Genes: WP_094880231.1

5. isocitrate hydro-lyase (cis-aconitate-forming) (rxn01388_c0), EC 4.2.1.3
   Isocitrate ⇌ cis-Aconitate + H2O  (cytosol)
   Genes: WP_094880231.1

6. (S)-malate hydro-lyase (fumarate-forming) (rxn00799_c0), EC 4.2.1.2
   L-Malate ⇌ H2O + Fumarate  (cytosol)
   Genes: WP_094881599.1

7. Isocitrate:NADP+ oxidoreductase (decarboxylating) (rxn01387_c0), EC 1.1.1.42
   Isocitrate + NADP ⇌ NADPH + H+ + Oxalosuccinate  (cytosol)
   Genes: WP_094880232.1

8. oxalosuccinate carboxy-lyase (2-oxoglutarate-forming) (rxn00199_c0), EC 1.1.1.42, 4.1.1.-
   Oxalosuccinate + H+ → 2-Oxoglutarate + CO2  (cytosol)
   Genes: WP_094880232.1

9. 2-oxoglutarate:ferredoxin oxidoreductase (decarboxylating) (rxn14048_c0), EC 1.2.7.3
   CoA + 2-Oxoglutarate + 2 Oxidizedferredoxin → CO2 + H+ + Succinyl-CoA + 2 Reducedferredoxin  (cytosol)
   Genes: WP_094881278.1 or WP_094881277.1 or WP_094881279.1 or WP_094881276.1